methylerythritol phosphate pathway I in an organism or community that the file does not name
Subsystem of filtered-Reactions.tbl (DriesClose/Validation-PaRMMoSaHN), a genome-scale metabolic model of an organism or community that the file does not name. It holds 11 reactions and 7 genes.

1. CTP: 2-C-Methyl-D-erythritol 4-phosphate cytidylyltransferase, EC 2.7.7.60
   CTP + 2-C-methyl-D-erythritol4-phosphate <=> PPi + 4--cytidine5-diphospho-2-C-methyl-D-erythritol  (cytosol)
   Genes: NOEMGP_19475

2. ATP:4-(Cytidine 5'-diphospho)-2-C-methyl-D-erythritol 2-phosphotransferase, EC 2.7.1.148
   ATP + 4--cytidine5-diphospho-2-C-methyl-D-erythritol => H+ + ADP + 2-phospho-4--cytidine5-diphospho-2-C-methyl-D-erythritol  (cytosol)
   Genes: NOEMGP_17010

3. 2-Phospho-4-(cytidine 5'-diphospho)-2-C-methyl-D-erythritol CMP-lyase (cyclizing), EC 4.6.1.12
   2-phospho-4--cytidine5-diphospho-2-C-methyl-D-erythritol => CMP + 2-C-methyl-D-erythritol2-4-cyclodiphosphate  (cytosol)
   Genes: NOEMGP_19475

4. 2C-methyl-D-erythritol 2,4 cyclodiphosphate dehydratase, EC 1.17.7.3
   H+ + NADH + 2-C-methyl-D-erythritol2-4-cyclodiphosphate => H2O + NAD + 1-Hydroxy-2-methyl-2-butenyl 4-diphosphate  (cytosol)
   Genes: NOEMGP_01695

5. isopentenyl-diphosphate:NAD(P)+ oxidoreductase, EC 1.17.7.4, 1.17.1.2
   H+ + NADPH + 1-Hydroxy-2-methyl-2-butenyl 4-diphosphate => H2O + NADP + Isopentenyldiphosphate  (cytosol)
   Genes: NOEMGP_03255 or NOEMGP_03260

6. dimethyallyl diphosphate:NADP+ oxidoreductase, EC 1.17.7.4, 1.17.1.2
   H+ + NADPH + 1-Hydroxy-2-methyl-2-butenyl 4-diphosphate => H2O + NADP + DMAPP  (cytosol)
   Genes: NOEMGP_03255 or NOEMGP_03260

7. 1-hydroxy-2-methyl-2-(E)-butenyl 4-diphosphate reductase (dmpp), EC 1.17.7.4, 1.17.1.2
   H2O + NAD + DMAPP => H+ + NADH + 1-Hydroxy-2-methyl-2-butenyl 4-diphosphate  (cytosol)
   Genes: NOEMGP_03255 or NOEMGP_03260

8. isopentenyl-diphosphate:NAD+ oxidoreductase, EC 1.17.7.4, 1.17.1.2
   H+ + NADH + 1-Hydroxy-2-methyl-2-butenyl 4-diphosphate => H2O + NAD + Isopentenyldiphosphate  (cytosol)
   Genes: NOEMGP_03255 or NOEMGP_03260

9. (E)-4-hydroxy-3-methylbut-2-enyl-diphosphate synthase, EC 1.17.7.3
   2 H+ + 2-C-methyl-D-erythritol2-4-cyclodiphosphate + 2 Reducedferredoxin => H2O + 1-Hydroxy-2-methyl-2-butenyl 4-diphosphate + 2 Oxidizedferredoxin  (cytosol)
   Genes: NOEMGP_01695

10. 1-Deoxy-D-xylulose-5-phosphate pyruvate-lyase (carboxylating), EC 2.2.1.7, 4.1.3.37
   Pyruvate + H+ + Glyceraldehyde3-phosphate => CO2 + 1-deoxy-D-xylulose5-phosphate  (cytosol)
   Genes: NOEMGP_07470

11. 1-Deoxy-D-xylulose-5-phosphate isomeroreductase, EC 1.1.1.267
   NADP + 2-C-methyl-D-erythritol4-phosphate <=> H+ + NADPH + 1-deoxy-D-xylulose5-phosphate  (cytosol)
   Genes: NOEMGP_01685

Genes: NOEMGP_19475, NOEMGP_17010, NOEMGP_07470, NOEMGP_01685, NOEMGP_03255, NOEMGP_03260, NOEMGP_01695